EMBL GEMs Libanicoccus massiliensis Marseille P3237: Methylglyoxal Metabolism
Organism: Libanicoccus massiliensis Marseille P3237
5 reactions and 7 genes.
The model file names no subsystems; reactions are grouped by the subsystem or pathway that their identifiers have in BiGG, VMH, KEGG or MetaCyc, so a group may be only a fragment of its pathway.

1. Hydroxyacylglutathione hydrolase (GLYOX), EC 3.1.2.6
   H2O + (R)-S-Lactoylglutathione → Reduced glutathione + H+ + D-Lactate  (cytosol)
   Genes: WP_083580531.1

2. Methylglyoxal synthase (MGSA), EC 4.2.3.3
   Dihydroxyacetone phosphate → Methylglyoxal + Phosphate  (cytosol)
   Genes: none (spontaneous)

3. Aldose reductase (methylglyoxal) (ALR2), EC 1.1.1.-
   H+ + Methylglyoxal + NADPH → Acetol + NADP+  (cytosol)
   Genes: WP_073294221.1 or WP_073295716.1 or WP_073296187.1

4. D-Lactaldehyde:NAD+ 1-oxidoreductase (LALDO2x), EC 1.1.1.79
   H+ + Methylglyoxal + NADH → D-Lactaldehyde + NAD+  (cytosol)
   Genes: WP_073293713.1 or WP_073293753.1

5. Lacaldehyde reductase (R-propane-1,2-diol forming) (LCARR), EC 1.1.1.77
   H+ + D-Lactaldehyde + NADH ⇌ (R)-Propane-1,2-diol + NAD+  (cytosol)
   Genes: WP_073293755.1

Genes: WP_073294221.1, WP_073295716.1, WP_073296187.1, WP_083580531.1, WP_073293713.1, WP_073293753.1, WP_073293755.1